Path2Models BMID000000142698: Biosynthesis of ansamycins
Organism: Corynebacterium ulcerans 809
1 reaction and 1 gene.
The model assigns no subsystems; reactions are grouped by the KEGG pathway of their KEGG reaction, so a group may be only a fragment of its pathway. Arrows are two-way because the pipeline did not curate directions.

reaction | equation | compartment | EC | gene rule | PMID
sedoheptulose-7-phosphate:D-glyceraldehyde-3-phosphate glycolaldehydetransferase | sedoheptulose 7-phosphate(2-) + 1-deoxy-1-imino-D-erythrose 4-phosphate <=> 3-amino-3-deoxy-D-fructose 6-phosphate + D-ribose 5-phosphate | intracellular | 2.2.1.-, 2.2.1.1 | tkt [CULC809_01200] | -